Terpenoid backbone biosynthesis - Cupriavidus sp. EM10
KEGG pathway cupe00900
Organism: Cupriavidus sp. EM10 (Prokaryotes > Bacteria > Betaproteobacteria > Cupriavidus)
Derived from the reference map by orthology, which does not show that the pathway is active here.
Only part of this genome's gene assignments is listed here.
Class: Metabolism > Metabolism of terpenoids and polyketides

[C5 isoprenoid biosynthesis, non-mevalonate pathway (module M00096, partly present)]
1. D-Glyceraldehyde 3-phosphate + Pyruvate <=> 1-Deoxy-D-xylulose 5-phosphate. Pyruvate + D-Glyceraldehyde 3-phosphate <=> 1-Deoxy-D-xylulose 5-phosphate + CO2 (R05636, EC 2.2.1.7). Catalysed by 1-deoxy-D-xylulose-5-phosphate synthase: dxs (KLP38_12055).
2. 1-Deoxy-D-xylulose 5-phosphate => 2-C-Methyl-D-erythritol 4-phosphate. 2-C-Methyl-D-erythritol 4-phosphate + NADP+ <=> 1-Deoxy-D-xylulose 5-phosphate + NADPH + H+ (R05688, EC 1.1.1.267). Catalysed by 1-deoxy-D-xylulose-5-phosphate reductoisomerase: ispC (KLP38_08965).
3. 2-C-Methyl-D-erythritol 4-phosphate => 4-(Cytidine 5'-diphospho)-2-C-methyl-D-erythritol. 2-C-Methyl-D-erythritol 4-phosphate + CTP <=> 4-(Cytidine 5'-diphospho)-2-C-methyl-D-erythritol + Diphosphate (R05633, EC 2.7.7.60). Catalysed by 2-C-methyl-D-erythritol 4-phosphate cytidylyltransferase: ispD (KLP38_06775).
4. 4-(Cytidine 5'-diphospho)-2-C-methyl-D-erythritol => 2-Phospho-4-(cytidine 5'-diphospho)-2-C-methyl-D-erythritol. 4-(Cytidine 5'-diphospho)-2-C-methyl-D-erythritol + ATP <=> 2-Phospho-4-(cytidine 5'-diphospho)-2-C-methyl-D-erythritol + ADP (R05634, EC 2.7.1.148). Catalysed by 4-diphosphocytidyl-2-C-methyl-D-erythritol kinase: ispE (KLP38_01570).
5. 2-Phospho-4-(cytidine 5'-diphospho)-2-C-methyl-D-erythritol => 2-C-Methyl-D-erythritol 2,4-cyclodiphosphate. 2-Phospho-4-(cytidine 5'-diphospho)-2-C-methyl-D-erythritol <=> 2-C-Methyl-D-erythritol 2,4-cyclodiphosphate + CMP (R05637, EC 4.6.1.12). Catalysed by 2-C-methyl-D-erythritol 2,4-cyclodiphosphate synthase: ispF (KLP38_06780).
6. 2-C-Methyl-D-erythritol 2,4-cyclodiphosphate => 1-Hydroxy-2-methyl-2-butenyl 4-diphosphate. 2-C-Methyl-D-erythritol 2,4-cyclodiphosphate + 2 Reduced ferredoxin <=> 1-Hydroxy-2-methyl-2-butenyl 4-diphosphate + H2O + 2 Oxidized ferredoxin (R08689, EC 1.17.7.1). Catalysed by (E)-4-hydroxy-3-methylbut-2-enyl-diphosphate synthase: ispG (KLP38_10230). Alternatively: 1-Hydroxy-2-methyl-2-butenyl 4-diphosphate + H2O + Oxidized flavodoxin <=> 2-C-Methyl-D-erythritol 2,4-cyclodiphosphate + Reduced flavodoxin (R10859, EC 1.17.7.3). Catalysed by (E)-4-hydroxy-3-methylbut-2-enyl-diphosphate synthase: ispG.
7. 1-Hydroxy-2-methyl-2-butenyl 4-diphosphate => Isopentenyl diphosphate. 1-Hydroxy-2-methyl-2-butenyl 4-diphosphate + 2 Reduced ferredoxin + 2 H+ <=> Isopentenyl diphosphate + 2 Oxidized ferredoxin + H2O (R05884, EC 1.17.7.4). Catalysed by 4-hydroxy-3-methylbut-2-en-1-yl diphosphate reductase: ispH (KLP38_13720), ispH (KLP38_19635).
8. Isopentenyl diphosphate <=> Dimethylallyl diphosphate. Reaction R01123.

[Further reactions]
Acetyl-CoA <=> Acetoacetyl-CoA. 2 Acetyl-CoA <=> CoA + Acetoacetyl-CoA (R00238, EC 2.3.1.9). Catalysed by acetyl-CoA C-acetyltransferase: KLP38_00620, KLP38_19885.
1-Hydroxy-2-methyl-2-butenyl 4-diphosphate => Dimethylallyl diphosphate. Dimethylallyl diphosphate + 2 Oxidized ferredoxin + H2O <=> 1-Hydroxy-2-methyl-2-butenyl 4-diphosphate + 2 Reduced ferredoxin + 2 H+ (R08210, EC 1.17.7.4). Catalysed by 4-hydroxy-3-methylbut-2-en-1-yl diphosphate reductase: ispH.
trans,trans-Farnesyl diphosphate => all-trans-Octaprenyl diphosphate. trans,trans-Farnesyl diphosphate + 5 Isopentenyl diphosphate <=> all-trans-Octaprenyl diphosphate + 5 Diphosphate (R09248, EC 2.5.1.90). Catalysed by octaprenyl-diphosphate synthase: ispB (KLP38_14630).
